# Carbapenem biosynthesis - Paenibacillus mucilaginosus 3016
KEGG pathway pmq00332
Organism: Paenibacillus mucilaginosus 3016 (Prokaryotes > Bacteria > Bacilli > Paenibacillus)
Genes are placed on KEGG's reference pathway by orthology. The organism may not use every step.
Class: Metabolism > Biosynthesis of other secondary metabolites

Carbapenems are broad-spectrum beta-lactam antibiotics, which are often considered as the antibiotics of last resort. A naturally occurring carbapenem, thienamycin, was first discovered in Streptomyces cattleya. This diagram shows how a simple carbapenem, carbapenem-3-carboxylate, is synthesized from malonyl-CoA and pyrroline-5-carboxylate. For structurally complex carbapenems, such as thienamycin, olivanic acid, epi-thienamycin and carbapenems of the OA-6129 group, uncertainty remains about the mechanism and timing for the inversion of the C-5 carbapenam bridgehead, the desaturation of the C-2/C-3 bond and the attachment of the C-2 and C-6 side chains.

Reactions:
L-Glutamate => L-Glutamyl 5-phosphate. ATP + L-Glutamate <=> ADP + L-Glutamyl 5-phosphate (R00239, EC 2.7.2.11). Catalysed by glutamate 5-kinase: PM3016_5393.
L-Glutamyl 5-phosphate => L-Glutamate 5-semialdehyde. L-Glutamate 5-semialdehyde + Orthophosphate + NADP+ <=> L-Glutamyl 5-phosphate + NADPH + H+ (R03313, EC 1.2.1.41). Catalysed by glutamate-5-semialdehyde dehydrogenase: PM3016_5394.
